A KEGG organism pathway
Organism: Weissella tructae W-1 (Prokaryotes > Bacteria > Bacilli > Weissella)
Projected from a reference pathway through KEGG orthologs, so not all of it need apply to this organism.
Only part of this genome's gene assignments is listed here.

## Interactions and regulation (reference wiring, genes placed by orthology)
* Key: -> activation, -| inhibition, => induced expression, =| repressed expression, --- binding, -+- dissociation, ..> indirect effect, -/- lost interaction, ... state change.
* Orthophosphate is linked to KHQ32_02730 [phoR] (relation type not given)

## Genes
* KHQ32_01480: cytochrome ubiquinol oxidase subunit I [K00425; EC 7.1.1.7]
* cydB (KHQ32_01485): cytochrome d ubiquinol oxidase subunit II [K00426; EC 7.1.1.7]
* KHQ32_03495: acetyl-CoA C-acetyltransferase [K00626; EC 2.3.1.9]
* glnA (KHQ32_05545): type I glutamate--ammonia ligase [K01915; EC 6.3.1.2]
* dnaA (KHQ32_00010): chromosomal replication initiator protein DnaA [K02313]
* dltA (KHQ32_03710): D-alanine--poly(phosphoribitol) ligase subunit DltA [K03367; EC 6.1.1.13]
* dltD (KHQ32_03695): D-alanine transfer protein [K03740]
* KHQ32_00375: trypsin-like peptidase domain-containing protein [K04771; EC 3.4.21.107]
* KHQ32_06275: M15 family metallopeptidase [K07260; EC 3.4.17.14]
* KHQ32_02730: PAS domain-containing protein [K07636; EC 2.7.13.3]
* walK (KHQ32_00355): cell wall metabolism sensor histidine kinase WalK [K07652; EC 2.7.13.3]
* KHQ32_02830: GHKL domain-containing protein [K07706; EC 2.7.13.3]
* KHQ32_04715: M15 family metallopeptidase [K08641; EC 3.4.13.22]
* dltC (KHQ32_03700): D-alanine--poly(phosphoribitol) ligase subunit DltC [K14188; EC 6.1.1.13]
* KHQ32_06660: HAMP domain-containing histidine kinase [K14982; EC 2.7.13.3]

This pathway is Two-component system - Weissella tructae W-1.
KEGG pathway wtr02020
Class: Environmental Information Processing > Signal transduction
